Path2Models BMID000000142000: Ubiquinone and other terpenoid-quinone biosynthesis
Organism: Lactobacillus ruminis (strain ATCC 27782 / RF3)
4 reactions and 4 genes.
The model assigns no subsystems; reactions are grouped by the KEGG pathway of their KEGG reaction, so a group may be only a fragment of its pathway. Arrows are two-way because the pipeline did not curate directions.

1. L-tyrosine:2-oxoglutarate aminotransferase, EC 2.6.1.1, 2.6.1.5, 2.6.1.57, 2.6.1.9
   2-oxoglutarate + L-tyrosine zwitterion <=> 3-(4-hydroxyphenyl)pyruvate + L-glutamate  (intracellular)
   Genes: hisC [LRC_06690] or MetaCyc_GJVX_1736_MONOMER
   KEGG R00734

2. 2-polyprenylphenol,NADPH:oxygen oxidoreductase (6-hydroxylating)
   H2O + NADP(+) + 2-Polyprenyl-6-hydroxyphenol <=> H(+) + dioxygen + 2-Polyprenylphenol + NADPH  (intracellular)
   Genes: LRC_RS09725 [LRC_18920]
   KEGG R08768

3. R04987, EC 1.14.13.-
   3-(all-trans-octaprenyl)benzene-1,2-diol + H2O + NADP(+) <=> H(+) + 2-octaprenylphenol + dioxygen + NADPH  (intracellular)
   Genes: LRC_RS09725 [LRC_18920]
   KEGG R04987

4. chorismate hydroxymutase, EC 5.4.4.2, 5.4.99.6
   chorismate(2-) <=> isochorismate(2-)  (intracellular)
   Genes: MetaCyc_GJVX_841_MONOMER
   KEGG R01717